Selenocompound metabolism in Collinsella aerofaciens
Subsystem of 74426.49 (emmamglass/Bacterial_Pathogens_GENRE_Database), a genome-scale metabolic model of Collinsella aerofaciens. It holds 11 reactions and 28 genes.
The model file names no subsystems; reactions are grouped by the subsystem or pathway that their identifiers have in BiGG, VMH, KEGG or MetaCyc, so a group may be only a fragment of its pathway.
Identifiers like myv:G155_14230 are KEGG genes, often of other species, which seem to stand in for this genome's matching genes.

reaction | equation | compartment | EC | gene rule | PMID
rxn32752_c: Hydrogen selenide:NADP+ oxidoreductase | Selenite + 3 NADPH + 4 H+ <-> Selenide + 3 H2O + 3 NADP | cytosol | 1.8.1.-, 1.8.1.9 | myv:G155_14230 or caer:CSV91_03145 | -
rxn34306_c: CHLREDRAFT_179884 aminotransferase-like protein [SP:A8JGE3_CHLRE] | Selenocysteine + AH2 <-> L-Alanine + Selenide + A | cytosol | 4.4.1.16 | rhj:HZY79_11435 or pdc:CDIF630_03999 or rvi:RVIR1_05940 or cuj:CUL131002_1183c or caer:CSV91_03895 | -
rxn27531_c: Selenide,Water Dikinase | H2O + ATP + Selenide <-> Selenophosphate + Phosphate + AMP + H+ | cytosol | 2.7.9.3 | caer:CSV91_01805 | -
rxn35492_c: Selenocysteine synthase | Selenophosphate + L-Seryl-tRNA(Sec) <-> L-Selenocysteinyl-tRNA(Sec) + Phosphate + 2 H+ | cytosol | 2.9.1.1 | caer:CSV91_01935 | -
rxn07210_c: selenite:reduced acceptor oxidoreductase | H2O + Selenite + A <-> Selenate + AH2 | cytosol | 1.97.1.9 | ert:EUR_06060 or rto:RTO_08590 or caer:CSV91_05125 | -
rxn23129_c: ATP:selenate adenylyltransferase | Selenate + ATP <-> PPi + Adenylylselenate | cytosol | 2.7.7.4 | brq:CIT40_27720 or pmob:HG718_01310 or nha:Nham_3564 or rpe:RPE_1761 or nmv:NITMOv2_0338 or kna:B0W47_02390 or ksc:CD178_02331 or brj:BKD03_09870 | -
rxn16213_c: methaneselenol:NADP+ oxidoreductase | Methylselenic acid + 2 NADPH + 3 H+ <-> Methaneselenol + 2 H2O + 2 NADP | cytosol | 1.8.1.9 | myv:G155_14230 or caer:CSV91_03145 | -
rxn31264_c: O-phosphorylhomoserine phosphate-lyase (adding selenocysteine) | O-Phosphorylhomoserine + Selenocysteine <-> Selenocystathionine + Phosphate | cytosol | 2.5.1.48 | cgo:Corgl_0816 | -
rxn03379_c: Selenocystathionine L-homocysteine-lyase (deaminating) | H2O + Selenocystathionine <-> NH3 + Pyruvate + Selenohomocysteine | cytosol | 4.4.1.8 | caer:CSV91_00195 | -
rxn16206_c: 5-methyltetrahydropteroyltri-L-glutamate:L-selenohomocysteine Se-methyltransferase | 5-Methyltetrahydropteroyltri-L-glutamate + Selenohomocysteine <-> Tetrahydropteroyltri-L-glutamate + Selenomethionine | cytosol | 2.1.1.13, 2.1.1.14 | caer:CSV91_09650 or caer:CSV91_06920 or caer:CSV91_00400 or eel:EUBELI_01383 | -
rxn06781_c: Selenomethionine:tRNAMet ligase (AMP-forming) | ATP + 2 H+ + Selenomethionine + tRNA(Met) <-> Selenomethionyl-tRNA(Met) + PPi + AMP | cytosol | 6.1.1.10 | caer:CSV91_09120 or caer:CSV91_04285 | -

Genes: caer:CSV91_09650, caer:CSV91_06920, caer:CSV91_00400, eel:EUBELI_01383, myv:G155_14230, caer:CSV91_03145, brq:CIT40_27720, pmob:HG718_01310, nha:Nham_3564, rpe:RPE_1761, nmv:NITMOv2_0338, kna:B0W47_02390, ksc:CD178_02331, brj:BKD03_09870, caer:CSV91_09120, caer:CSV91_04285, rhj:HZY79_11435, pdc:CDIF630_03999, rvi:RVIR1_05940, cuj:CUL131002_1183c, caer:CSV91_03895, ert:EUR_06060, rto:RTO_08590, caer:CSV91_05125, caer:CSV91_01805, cgo:Corgl_0816, caer:CSV91_01935, caer:CSV91_00195